Iron uptake and metabolism in an organism or community that the file does not name
Subsystem of SRR9220528.asm1 (Gibbons-Lab/2021_microbiome_course_data), a genome-scale metabolic model of an organism or community that the file does not name. It holds 8 reactions and 5 genes.
The model file names no subsystems; reactions are grouped by the subsystem or pathway that their identifiers have in BiGG, VMH, KEGG or MetaCyc, so a group may be only a fragment of its pathway.

1. Carboxymycobactin secretion  to periplasm
   Carboxymycobactin T (R=8 carbon, final carbon is carboxyl group) [cytosol] + H+ [periplasm] -> Carboxymycobactin T (R=8 carbon, final carbon is carboxyl group) [periplasm] + H+ [cytosol]

2. Carboxymycobactin secretion  to extracellular
   Carboxymycobactin T (R=8 carbon, final carbon is carboxyl group) [periplasm] + H+ [periplasm] -> Carboxymycobactin T (R=8 carbon, final carbon is carboxyl group) [extracellular space] + H+ [cytosol]

3. Iron transport from ferric dicitrate via ABC system  periplasm
   ATP [cytosol] + Fe(III)dicitrate [periplasm] + H2O [cytosol] -> ADP [cytosol] + Fe(III)dicitrate [cytosol] + H+ [cytosol] + Phosphate [cytosol]
   Genes: k141_55_20 or (k141_54_54 and k141_54_55) or (k141_54_54 and k141_54_56)

4. Ferric dicitrate chelation
   2 Citrate + Iron (Fe3+) <-> Fe(III)dicitrate  (cytosol)
   Genes: none (spontaneous)

5. Ferrypioverdine  Pputida specific  Ton dependent transport
   Ferrypyoverdine P putida KT2440 specific [extracellular space] + H+ [periplasm] -> Ferrypyoverdine P putida KT2440 specific [periplasm] + H+ [cytosol]

6. Ferrypyoverdine  dissociation reduction  Pputida specific
   2 Ferrypyoverdine P putida KT2440 specific + Reduced pyrroloquinoline-quinone <-> 2 Fe2+ + 2 H+ + Pyrroloquinoline-quinone + 2 Pyoverdine P putida specific  (periplasm)

7. Pyoverdine export system
   ATP [cytosol] + H2O [cytosol] + Pyoverdine P putida specific [periplasm] -> ADP [cytosol] + H+ [cytosol] + Phosphate [cytosol] + Pyoverdine P putida specific [extracellular space]
   Genes: k141_0_190

8. Ferripyoverdine complex formation  P putida KT2440 specific
   Iron (Fe3+) + Pyoverdine P putida specific <-> Ferrypyoverdine P putida KT2440 specific  (extracellular space)
   Genes: none (spontaneous)